A KEGG organism pathway
Organism: Campylobacter fetus subsp. fetus 82-40 (Prokaryotes > Bacteria > Campylobacterota > Campylobacter)
Genes are placed on KEGG's reference pathway by orthology. The organism may not use every step.

Reaction sequence 1
1) D-Fructose 6-phosphate + D-Glyceraldehyde 3-phosphate <=> D-Erythrose 4-phosphate + D-Xylulose 5-phosphate (R01067, EC 2.2.1.1). Catalysed by transketolase: tkt (CFF8240_0069), CFF8240_1587, CFF8240_1589.
2) D-Erythrose 4-phosphate + D-Fructose 6-phosphate <=> Sedoheptulose 7-phosphate + D-Glyceraldehyde 3-phosphate. Sedoheptulose 7-phosphate + D-Glyceraldehyde 3-phosphate <=> D-Erythrose 4-phosphate + D-Fructose 6-phosphate (R08575, EC 2.2.1.2). Catalysed by transaldolase: tal (CFF8240_0334).
3) Sedoheptulose 7-phosphate + D-Glyceraldehyde 3-phosphate <=> D-Ribose 5-phosphate + D-Xylulose 5-phosphate (R01641, EC 2.2.1.1). Catalysed by transketolase: tkt, CFF8240_1587, CFF8240_1589.
4) D-Xylulose 5-phosphate <=> D-Ribulose 5-phosphate. D-Ribulose 5-phosphate <=> D-Xylulose 5-phosphate (R01529, EC 5.1.3.1). Catalysed by ribulose-phosphate 3-epimerase: rpe (CFF8240_0861).
5) D-Ribulose 5-phosphate <=> D-Ribose 5-phosphate. D-Ribose 5-phosphate <=> D-Ribulose 5-phosphate (R01056, EC 5.3.1.6). Catalysed by ribose 5-phosphate isomerase B: rpiB (CFF8240_1171).

Reaction sequence 2 (genes listed for only part of it)
1) beta-D-Glucose 6-phosphate => D-Glucono-1,5-lactone 6-phosphate. Reaction R02736 or R10907. No gene is listed for this step.
2) D-Glucono-1,5-lactone 6-phosphate => 6-Phospho-D-gluconate. Reaction R02035. No gene is listed for this step.
3) 6-Phospho-D-gluconate => D-Ribulose 5-phosphate. Reaction R01528 or R10221. No gene is listed for this step.
4) D-Ribulose 5-phosphate <=> D-Xylulose 5-phosphate. Reaction R01529 (rpe), as in step 4 of reaction sequence 1.
5) From the product of step 3: D-Ribulose 5-phosphate <=> D-Ribose 5-phosphate. Reaction R01056 (rpiB), as in step 5 of reaction sequence 1.
6) D-Ribose 5-phosphate + D-Xylulose 5-phosphate <=> Sedoheptulose 7-phosphate + D-Glyceraldehyde 3-phosphate. Reaction R01641 (tkt, CFF8240_1587, CFF8240_1589), as in step 3 of reaction sequence 1.
7) Sedoheptulose 7-phosphate + D-Glyceraldehyde 3-phosphate <=> D-Erythrose 4-phosphate + D-Fructose 6-phosphate. Reaction R08575 (tal), as in step 2 of reaction sequence 1.
8) D-Erythrose 4-phosphate + D-Xylulose 5-phosphate <=> D-Fructose 6-phosphate + D-Glyceraldehyde 3-phosphate. Reaction R01067 (tkt, CFF8240_1587, CFF8240_1589), as in step 1 of reaction sequence 1.
9) D-Fructose 6-phosphate <=> alpha-D-Glucose 6-phosphate. alpha-D-Glucose 6-phosphate <=> D-Fructose 6-phosphate (R13199, EC 5.3.1.9). Catalysed by glucose-6-phosphate isomerase: pgi (CFF8240_0079).
10) alpha-D-Glucose 6-phosphate <=> beta-D-Glucose 6-phosphate (R02739, EC 5.3.1.9). Catalysed by glucose-6-phosphate isomerase: pgi.

Further reactions
  D-Fructose 1,6-bisphosphate <=> D-Glyceraldehyde 3-phosphate. D-Fructose 1,6-bisphosphate <=> Glycerone phosphate + D-Glyceraldehyde 3-phosphate (R01068, EC 4.1.2.13). Catalysed by fructose-bisphosphate aldolase, class II: fbaA (CFF8240_0515).
  D-Ribose 5-phosphate <=> 5-Phospho-alpha-D-ribose 1-diphosphate. ATP + D-Ribose 5-phosphate <=> AMP + 5-Phospho-alpha-D-ribose 1-diphosphate (R01049, EC 2.7.6.1). Catalysed by ribose-phosphate pyrophosphokinase: CFF8240_1474.
  D-Fructose 1,6-bisphosphate => D-Fructose 6-phosphate. D-Fructose 1,6-bisphosphate + H2O <=> D-Fructose 6-phosphate + Orthophosphate (R00762, EC 3.1.3.11). Catalysed by fructose-1,6-bisphosphatase I: fbp (CFF8240_0794).
  alpha-D-Glucose 6-phosphate <=> beta-D-Fructose 6-phosphate (R02740, EC 5.3.1.9). Catalysed by glucose-6-phosphate isomerase: pgi.
  alpha-D-Ribose 1-phosphate <=> D-Ribose 5-phosphate (R01057, EC 5.4.2.2). Catalysed by phosphomannomutase / phosphoglucomutase: CFF8240_0102.

The pathway described above: Pentose phosphate pathway - Campylobacter fetus subsp. fetus 82-40
KEGG pathway cff00030
Class: Metabolism > Carbohydrate metabolism

The pentose phosphate pathway is a process of glucose turnover that produces NADPH as reducing equivalents and pentoses as essential parts of nucleotides. There are two different phases in the pathway. One is irreversible oxidative phase in which glucose-6P is converted to ribulose-5P by oxidative decarboxylation, and NADPH is generated. The other is reversible non-oxidative phase in which phosphorylated sugars are interconverted to generate xylulose-5P, ribulose-5P, and ribose-5P. Phosphoribosyl pyrophosphate (PRPP) formed from ribose-5P is an activated compound used in the biosynthesis of histidine and purine/pyrimidine nucleotides. This pathway map also shows the Entner-Doudoroff pathway where 6-P-gluconate is dehydrated and then cleaved into pyruvate and glyceraldehyde-3P.

Modules complete in this genome
  PRPP biosynthesis, ribose-5P => PRPP (M00005)
  Pentose phosphate pathway, non-oxidative phase, fructose-6P => ribose-5P (M00007)
